Metabolic pathways - Mycobacterium tuberculosis HKBS1 (part 4 of 8)
KEGG pathway mtq01100
Organism: Mycobacterium tuberculosis HKBS1 (Prokaryotes > Bacteria > Actinomycetota > Mycobacterium)
Derived from the reference map by orthology, which does not show that the pathway is active here.

C10-C20 isoprenoid biosynthesis, bacteria (module M00364, complete in this genome):
3) trans,trans-Farnesyl diphosphate + Isopentenyl diphosphate <=> Geranylgeranyl diphosphate. trans,trans-Farnesyl diphosphate + Isopentenyl diphosphate <=> Diphosphate + Geranylgeranyl diphosphate (R02061, EC 2.5.1.29). Catalysed by geranylgeranyl diphosphate synthase, type I: grcC2, idsA2, HKBS1_3583, idsA1.

Proline biosynthesis, glutamate => proline (module M00015, complete in this genome):
1) L-Glutamate <=> L-Glutamyl 5-phosphate. ATP + L-Glutamate <=> ADP + L-Glutamyl 5-phosphate (R00239, EC 2.7.2.11). Catalysed by glutamate 5-kinase: proB (HKBS1_2585).
2) L-Glutamyl 5-phosphate <=> L-Glutamate 5-semialdehyde. L-Glutamate 5-semialdehyde + Orthophosphate + NADP+ <=> L-Glutamyl 5-phosphate + NADPH + H+ (R03313, EC 1.2.1.41). Catalysed by glutamate-5-semialdehyde dehydrogenase: proA (HKBS1_2569).
3) L-Glutamate 5-semialdehyde <=> (S)-1-Pyrroline-5-carboxylate. L-Glutamate 5-semialdehyde <=> (S)-1-Pyrroline-5-carboxylate + H2O (R03314). Non-enzymatic.
4) (S)-1-Pyrroline-5-carboxylate <=> L-Proline. Reaction R01251 (proC), as in step 3 of module M00972.

Acylglycerol degradation (module M00098, complete in this genome):
1) Triacylglycerol <=> 1,2-Diacyl-sn-glycerol. Triacylglycerol + H2O <=> 1,2-Diacyl-sn-glycerol + Fatty acid (R02250, EC 3.1.1.3). Catalysed by triacylglycerol lipase: HKBS1_3264.
2) 1,2-Diacyl-sn-glycerol <=> 1-Acylglycerol. 1,2-Diacyl-sn-glycerol + H2O <=> 1-Acylglycerol + Fatty acid (R02687, EC 3.1.1.3). Catalysed by triacylglycerol lipase: HKBS1_3264.
3) 1-Acylglycerol <=> Glycerol. 1-Acylglycerol + H2O <=> Glycerol + Fatty acid (R01351, EC 3.1.1.23). Catalysed by acylglycerol lipase: HKBS1_0197.

Propanoyl-CoA metabolism, propanoyl-CoA => succinyl-CoA (module M00741, complete in this genome):
1) Propanoyl-CoA <=> (S)-Methylmalonyl-CoA. ATP + Propanoyl-CoA + HCO3- <=> ADP + Orthophosphate + (S)-Methylmalonyl-CoA (R01859, EC 6.4.1.3). Catalysed by acetyl-CoA/propionyl-CoA/long-chain acyl-CoA carboxylase, biotin carboxylase, biotin carboxyl carrier protein: accA3; acetyl-CoA/propionyl-CoA carboxylase carboxyl transferase subunit: accD6; propionyl-CoA/long-chain acyl-CoA carboxylase carboxyl transferase subunit: accD5; acyl-CoA carboxylase epsilon subunit: HKBS1_3469.
2) (S)-Methylmalonyl-CoA <=> (R)-Methylmalonyl-CoA. (R)-Methylmalonyl-CoA <=> (S)-Methylmalonyl-CoA (R02765, EC 5.1.99.1). Catalysed by methylmalonyl-CoA/ethylmalonyl-CoA epimerase: HKBS1_1410.
3) (R)-Methylmalonyl-CoA <=> Succinyl-CoA (R00833, EC 5.4.99.2). Catalysed by methylmalonyl-CoA mutase: mutA (HKBS1_1594), mutB (HKBS1_1595).

Dissimilatory nitrate reduction, nitrate => ammonia (module M00530, complete in this genome):
1) Nitrate <=> Nitrite. Nitrite + Acceptor + H2O <=> Nitrate + Reduced acceptor (R00798, EC 1.7.99.-). Catalysed by nitrate reductase / nitrite oxidoreductase, alpha subunit: narG (HKBS1_1242), narX (HKBS1_1835); nitrate reductase / nitrite oxidoreductase, beta subunit: narH (HKBS1_1243); nitrate reductase gamma subunit: narI (HKBS1_1245). Alternatively: Nitrate + Hydroquinone <=> Nitrite + Quinone + H2O (R09497, EC 1.7.5.1). Catalysed by nitrate reductase / nitrite oxidoreductase, alpha subunit: narG, narX; nitrate reductase / nitrite oxidoreductase, beta subunit: narH; nitrate reductase gamma subunit: narI.
2) Nitrite <=> Ammonia. Ammonia + 3 NAD+ + 2 H2O <=> Nitrite + 3 NADH + 3 H+ (R00787, EC 1.7.1.15). Catalysed by nitrite reductase (NADH) large subunit: nirB (HKBS1_0269); nitrite reductase (NADH) small subunit: nirD (HKBS1_0270).

Pyruvate oxidation, pyruvate => acetyl-CoA (module M00307, complete in this genome):
1) Pyruvate + Thiamin diphosphate => 2-(alpha-Hydroxyethyl)thiamine diphosphate. Pyruvate + Thiamin diphosphate <=> 2-(alpha-Hydroxyethyl)thiamine diphosphate + CO2 (R00014, EC 1.2.4.1, 2.2.1.6). Catalysed by pyruvate dehydrogenase E1 component: aceE (HKBS1_2370); acetolactate synthase I/II/III large subunit: ilvB1, ilvB2, ilvX; acetolactate synthase I/III small subunit: ilvN.
2) 2-(alpha-Hydroxyethyl)thiamine diphosphate + Enzyme N6-(lipoyl)lysine <=> [Dihydrolipoyllysine-residue acetyltransferase] S-acetyldihydrolipoyllysine + Thiamin diphosphate (R03270, EC 1.2.4.1). Catalysed by pyruvate dehydrogenase E1 component: aceE.
3) [Dihydrolipoyllysine-residue acetyltransferase] S-acetyldihydrolipoyllysine => Acetyl-CoA + Enzyme N6-(dihydrolipoyl)lysine. Acetyl-CoA + Enzyme N6-(dihydrolipoyl)lysine <=> CoA + [Dihydrolipoyllysine-residue acetyltransferase] S-acetyldihydrolipoyllysine (R02569, EC 2.3.1.12). Catalysed by pyruvate dehydrogenase E2 component (dihydrolipoyllysine-residue acetyltransferase): dlaT (HKBS1_2341).
Alternative to steps 1-3: Pyruvate <=> Acetyl-CoA. Pyruvate + CoA + NAD+ <=> Acetyl-CoA + CO2 + NADH + H+ (R00209, EC 1.2.1.104). Catalysed by pyruvate dehydrogenase E1 component: aceE; dihydrolipoyl dehydrogenase: lpd; pyruvate dehydrogenase E2 component (dihydrolipoyllysine-residue acetyltransferase): dlaT. Alternatively: 2 Reduced ferredoxin + Acetyl-CoA + CO2 + 2 H+ <=> 2 Oxidized ferredoxin + Pyruvate + CoA (R01196, EC 1.2.7.11). Catalysed by 2-oxoglutarate/2-oxoacid ferredoxin oxidoreductase subunit alpha: HKBS1_2600; 2-oxoglutarate/2-oxoacid ferredoxin oxidoreductase subunit beta: HKBS1_2599.
4) Enzyme N6-(dihydrolipoyl)lysine <=> Enzyme N6-(lipoyl)lysine. Reaction R07618 (lpd), as in step 6 of module M00009.

Phosphatidylethanolamine (PE) biosynthesis, PA => PS => PE (module M00093, complete in this genome):
1) Phosphatidate <=> CDP-diacylglycerol. CTP + Phosphatidate <=> Diphosphate + CDP-diacylglycerol (R01799, EC 2.7.7.41). Catalysed by phosphatidate cytidylyltransferase: cdsA (HKBS1_3033).
2) CDP-diacylglycerol <=> Phosphatidylserine. CDP-diacylglycerol + L-Serine <=> CMP + Phosphatidylserine (R01800, EC 2.7.8.8). Catalysed by CDP-diacylglycerol---serine O-phosphatidyltransferase: pssA (HKBS1_0453).
3) Phosphatidylserine <=> Phosphatidylethanolamine. Phosphatidylserine <=> Phosphatidylethanolamine + CO2 (R02055, EC 4.1.1.65). Catalysed by phosphatidylserine decarboxylase: psd (HKBS1_0454).

GDP-Man biosynthesis, Fru-6P => GDP-Man (module M01000, complete in this genome):
1) D-Fructose 6-phosphate <=> D-Mannose 6-phosphate. D-Mannose 6-phosphate <=> D-Fructose 6-phosphate (R00772, EC 5.3.1.8). Catalysed by mannose-6-phosphate isomerase: manA (HKBS1_3441).
2) D-Mannose 6-phosphate <=> D-Mannose 1-phosphate (R01818, EC 5.4.2.8). Catalysed by phosphomannomutase: manB1 (HKBS1_3443), pmmB (HKBS1_3496).
3) D-Mannose 1-phosphate <=> GDP-mannose. GTP + D-Mannose 1-phosphate <=> Diphosphate + GDP-mannose (R00885, EC 2.7.7.13). Catalysed by mannose-1-phosphate guanylyltransferase: manB2 (HKBS1_3452).

GDP-D-Rha biosynthesis, GDP-Man => GDP-D-Rha (module M01018, complete in this genome):
1) GDP-mannose <=> GDP-4-dehydro-6-deoxy-D-mannose. GDP-mannose <=> GDP-4-dehydro-6-deoxy-D-mannose + H2O (R00888, EC 4.2.1.47). Catalysed by GDPmannose 4,6-dehydratase: gmdA (HKBS1_1615).
2) GDP-4-dehydro-6-deoxy-D-mannose <=> GDP-6-deoxy-D-mannose. GDP-6-deoxy-D-mannose + NAD+ <=> GDP-4-dehydro-6-deoxy-D-mannose + NADH + H+ (R03397, EC 1.1.1.281). Catalysed by GDP-4-dehydro-6-deoxy-D-mannose reductase: gca (HKBS1_0121). Alternatively: GDP-6-deoxy-D-mannose + NADP+ <=> GDP-4-dehydro-6-deoxy-D-mannose + NADPH + H+ (R03399, EC 1.1.1.281). Catalysed by GDP-4-dehydro-6-deoxy-D-mannose reductase: gca.

Cysteine biosynthesis, serine => cysteine (module M00021, complete in this genome):
1) L-Serine <=> O-Acetyl-L-serine. L-Serine + Acetyl-CoA <=> O-Acetyl-L-serine + CoA (R00586, EC 2.3.1.30). Catalysed by serine O-acetyltransferase: cysE (HKBS1_2469).
2) O-Acetyl-L-serine + Hydrogen sulfide <=> L-Cysteine. O-Acetyl-L-serine + Hydrogen sulfide <=> L-Cysteine + Acetate (R00897, EC 2.5.1.47). Catalysed by cysteine synthase: cysK1 (HKBS1_2468), HKBS1_3902.

UDP-Gal biosynthesis, Gal => UDP-Gal (module M00554, complete in this genome):
1) alpha-D-Galactose <=> alpha-D-Galactose 1-phosphate. ATP + alpha-D-Galactose <=> ADP + alpha-D-Galactose 1-phosphate (R01092, EC 2.7.1.6). Catalysed by galactokinase: HKBS1_0649.
2) alpha-D-Galactose 1-phosphate <=> UDP-alpha-D-galactose. UDP-glucose + alpha-D-Galactose 1-phosphate <=> D-Glucose 1-phosphate + UDP-alpha-D-galactose (R00955, EC 2.7.7.12). Catalysed by UDPglucose--hexose-1-phosphate uridylyltransferase: HKBS1_0647, HKBS1_0648.

Phosphate acetyltransferase-acetate kinase pathway, acetyl-CoA => acetate (module M00579, complete in this genome):
1) Acetyl-CoA <=> Acetyl phosphate. Acetyl-CoA + Orthophosphate <=> CoA + Acetyl phosphate (R00230, EC 2.3.1.8). Catalysed by phosphate acetyltransferase: HKBS1_0424.
2) Acetyl phosphate <=> Acetate. ATP + Acetate <=> ADP + Acetyl phosphate (R00315, EC 2.7.2.1). Catalysed by acetate kinase: ackA (HKBS1_0425).

UDP-Galf biosynthesis, UDP-Glc => UDP-Galf (module M01004, complete in this genome):
1) UDP-glucose <=> UDP-alpha-D-galactose (R00291, EC 5.1.3.2). Catalysed by UDP-glucose 4-epimerase: galE2 (HKBS1_0523), galE1 (HKBS1_3847).
2) UDP-alpha-D-galactose <=> UDP-alpha-D-galactofuranose (R00505, EC 5.4.99.9). Catalysed by UDP-galactopyranose mutase: glf (HKBS1_4034).

Tetrahydrofolate biosynthesis, GTP => THF (module M00126, partly present):
1) GTP <=> Formamidopyrimidine nucleoside triphosphate. GTP + H2O <=> Formamidopyrimidine nucleoside triphosphate (R00428, EC 3.5.4.16). Catalysed by GTP cyclohydrolase IA: folE (HKBS1_3822).
2) Formamidopyrimidine nucleoside triphosphate <=> 2,5-Diaminopyrimidine nucleoside triphosphate. Formamidopyrimidine nucleoside triphosphate + H2O <=> 2,5-Diaminopyrimidine nucleoside triphosphate + Formate (R05046, EC 3.5.4.16). Catalysed by GTP cyclohydrolase IA: folE.
3) 2,5-Diaminopyrimidine nucleoside triphosphate <=> 2,5-Diamino-6-(5'-triphosphoryl-3',4'-trihydroxy-2'-oxopentyl)-amino-4-oxopyrimidine (R05048, EC 3.5.4.16). Catalysed by GTP cyclohydrolase IA: folE.
4) 2,5-Diamino-6-(5'-triphosphoryl-3',4'-trihydroxy-2'-oxopentyl)-amino-4-oxopyrimidine <=> 7,8-Dihydroneopterin 3'-triphosphate. 7,8-Dihydroneopterin 3'-triphosphate + H2O <=> 2,5-Diamino-6-(5'-triphosphoryl-3',4'-trihydroxy-2'-oxopentyl)-amino-4-oxopyrimidine (R04639, EC 3.5.4.16). Catalysed by GTP cyclohydrolase IA: folE.
5) 7,8-Dihydroneopterin 3'-triphosphate <=> Dihydroneopterin phosphate. Reaction R04638. No gene is listed for this step.
6) Dihydroneopterin phosphate <=> 7,8-Dihydroneopterin. Reaction R04621. No gene is listed for this step.
7) 7,8-Dihydroneopterin <=> 6-(Hydroxymethyl)-7,8-dihydropterin. 7,8-Dihydroneopterin <=> Glycolaldehyde + 6-(Hydroxymethyl)-7,8-dihydropterin (R03504, EC 4.1.2.25). Catalysed by 7,8-dihydroneopterin aldolase/epimerase/oxygenase: folB (HKBS1_3820).
8) 6-(Hydroxymethyl)-7,8-dihydropterin <=> 6-Hydroxymethyl-7,8-dihydropterin diphosphate. ATP + 6-(Hydroxymethyl)-7,8-dihydropterin <=> AMP + 6-Hydroxymethyl-7,8-dihydropterin diphosphate (R03503, EC 2.7.6.3). Catalysed by 2-amino-4-hydroxy-6-hydroxymethyldihydropteridine diphosphokinase: folK (HKBS1_3819).
9) From the product of step 7: 6-(Hydroxymethyl)-7,8-dihydropterin <=> Dihydropteroate. 6-(Hydroxymethyl)-7,8-dihydropterin + 4-Aminobenzoate <=> Dihydropteroate + H2O (R03066, EC 2.5.1.15). Catalysed by dihydropteroate synthase: folP2 (HKBS1_1288), folP1 (HKBS1_3821).
10) From the product of step 8: 6-Hydroxymethyl-7,8-dihydropterin diphosphate <=> Dihydropteroate. 6-Hydroxymethyl-7,8-dihydropterin diphosphate + 4-Aminobenzoate <=> Diphosphate + Dihydropteroate (R03067, EC 2.5.1.15). Catalysed by dihydropteroate synthase: folP2, folP1.
11) Dihydropteroate <=> Dihydrofolate. ATP + Dihydropteroate + L-Glutamate <=> ADP + Orthophosphate + Dihydrofolate (R02237, EC 6.3.2.12, 6.3.2.17). Catalysed by dihydrofolate synthase / folylpolyglutamate synthase: folC (HKBS1_2593).
12) Dihydrofolate <=> Tetrahydrofolate. Tetrahydrofolate + NAD+ <=> Dihydrofolate + NADH + H+ (R00936, EC 1.5.1.3). Catalysed by dihydrofolate reductase: dfrA (HKBS1_2914). Alternatively: Tetrahydrofolate + NADP+ <=> Dihydrofolate + NADPH + H+ (R00939, EC 1.5.1.3). Catalysed by dihydrofolate reductase: dfrA.

Reductive citrate cycle (Arnon-Buchanan cycle) (module M00173, partly present):
1) Acetyl-CoA <=> Pyruvate. Reaction R01196 (HKBS1_2600, HKBS1_2599), as in the alternative to steps 1-3 of module M00307.
2) Pyruvate <=> Phosphoenolpyruvate. ATP + Pyruvate + Orthophosphate <=> AMP + Phosphoenolpyruvate + Diphosphate (R00206, EC 2.7.9.1). Catalysed by pyruvate, orthophosphate dikinase: ppdK (HKBS1_1195).
3) Phosphoenolpyruvate <=> Oxaloacetate. Reaction R00345. No gene is listed for this step.
Alternative to steps 2-3: Pyruvate <=> Oxaloacetate. ATP + Pyruvate + HCO3- <=> ADP + Orthophosphate + Oxaloacetate (R00344, EC 6.4.1.1). Catalysed by pyruvate carboxylase: pca (HKBS1_3123).
4) Oxaloacetate <=> (S)-Malate. Reaction R00342 (mdh), as in step 10 of module M00009.
5) (S)-Malate <=> Fumarate. Reaction R01082 (fumC), as in step 9 of module M00009.
6) Fumarate <=> Succinate. Reaction R02164 (HKBS1_0265, sdhA, HKBS1_0264, sdhB, sdhC, sdhD, frdA, frdB, frdC, frdD), as in step 8 of module M00009.
7) Succinate <=> Succinyl-CoA. Reaction R00405 (sucD, sucC), as in step 7 of module M00009.
8) Succinyl-CoA <=> 2-Oxoglutarate. Reaction R01197 (HKBS1_2600, HKBS1_2599), as in the alternative to steps 4-5 of module M00009.
9) 2-Oxoglutarate <=> Isocitrate. Reaction R00267 (icd2, icd1), as in step 3 of module M00009.
10) Isocitrate <=> cis-Aconitate. Reaction R01900 (acn), as in step 2 of module M00009.
11) cis-Aconitate <=> Citrate. Reaction R01325 (acn), as in step 2 of module M00009.
12) Citrate <=> (3S)-Citryl-CoA. Reaction R01322. No gene is listed for this step.
13) (3S)-Citryl-CoA <=> Oxaloacetate + Acetyl-CoA. Reaction R00354. No gene is listed for this step.

Cobalamin biosynthesis, aerobic, uroporphyrinogen III => precorrin 2 => cobyrinate a,c-diamide (module M00925, partly present):
1) Uroporphyrinogen III <=> Precorrin 2. Reaction R03194 (cysG, hemD), as in step 6 of module M00846.
2) Precorrin 2 <=> Precorrin 3A. S-Adenosyl-L-methionine + Precorrin 2 <=> S-Adenosyl-L-homocysteine + Precorrin 3A + H+ (R03948, EC 2.1.1.130). Catalysed by precorrin-2 C20-methyltransferase / precorrin-3B C17-methyltransferase: cobI (HKBS1_2186).
3) Precorrin 3A <=> Precorrin 3B. Precorrin 3A + Oxygen + NADH + H+ <=> Precorrin 3B + NAD+ + H2O (R05217, EC 1.14.13.83). Catalysed by precorrin-3B synthase: cobG (HKBS1_2184).
4) Precorrin 3B <=> Precorrin 4. S-Adenosyl-L-methionine + Precorrin 3B <=> S-Adenosyl-L-homocysteine + Precorrin 4 (R05180, EC 2.1.1.131). Catalysed by precorrin-2 C20-methyltransferase / precorrin-3B C17-methyltransferase: cobI.
5) Precorrin 4 <=> Precorrin 5. S-Adenosyl-L-methionine + Precorrin 4 <=> S-Adenosyl-L-homocysteine + Precorrin 5 (R05181, EC 2.1.1.133). Catalysed by precorrin-4/cobalt-precorrin-4 C11-methyltransferase: cobM (HKBS1_2191).
6) Precorrin 5 <=> Precorrin 6X. Reaction R05219. No gene is listed for this step.
7) Precorrin 6X <=> Precorrin 6Y. Precorrin 6Y + NADP+ <=> Precorrin 6X + NADPH + H+ (R05150, EC 1.3.1.54). Catalysed by precorrin-6A/cobalt-precorrin-6A reductase: cobK (HKBS1_2190).
8) Precorrin 6Y <=> Precorrin 8X. 2 S-Adenosyl-L-methionine + Precorrin 6Y <=> 2 S-Adenosyl-L-homocysteine + Precorrin 8X + CO2 (R05149, EC 2.1.1.132). Catalysed by precorrin-6B C5,15-methyltransferase / cobalt-precorrin-6B C5,C15-methyltransferase: cobL (HKBS1_2192).
9) Precorrin 8X <=> Hydrogenobyrinate (R05177, EC 5.4.99.61). Catalysed by precorrin-8X/cobalt-precorrin-8 methylmutase: cobH (HKBS1_2185).
10) Hydrogenobyrinate <=> Hydrogenobyrinate a,c diamide. Hydrogenobyrinate + 2 L-Glutamine + 2 ATP + 2 H2O <=> Hydrogenobyrinate a,c diamide + 2 Orthophosphate + 2 L-Glutamate + 2 ADP (R05224, EC 6.3.5.9). Catalysed by cobyrinic acid a,c-diamide synthase: cobB (HKBS1_2998).
11) Hydrogenobyrinate a,c diamide <=> Cob(II)yrinate a,c diamide. Hydrogenobyrinate a,c diamide + Cobalt ion + ATP + H2O <=> Cob(II)yrinate a,c diamide + Orthophosphate + ADP + H+ (R05227, EC 6.6.1.2). Catalysed by cobaltochelatase CobN: cobN (HKBS1_2181).

Heme biosynthesis, plants and bacteria, glutamate => heme (module M00121, partly present):
1) L-Glutamate <=> L-Glutamyl-tRNA(Glu). tRNA(Glu) + L-Glutamate + ATP <=> L-Glutamyl-tRNA(Glu) + Diphosphate + AMP (R05578, EC 6.1.1.17). Catalysed by glutamyl-tRNA synthetase: gltX (HKBS1_3149).
2) L-Glutamyl-tRNA(Glu) <=> (S)-4-Amino-5-oxopentanoate. Reaction R04109 (hemA), as in step 1 of module M00926.
3) (S)-4-Amino-5-oxopentanoate <=> 5-Aminolevulinate. Reaction R02272 (hemL), as in step 2 of module M00926.
4) 5-Aminolevulinate <=> Porphobilinogen. Reaction R00036 (hemB), as in step 3 of module M00926.
5) Porphobilinogen <=> Hydroxymethylbilane. Reaction R00084 (HKBS1_0532), as in step 4 of module M00926.
6) Hydroxymethylbilane <=> Uroporphyrinogen III. Reaction R03165 (HKBS1_0277, hemD), as in step 5 of module M00926.
7) Uroporphyrinogen III <=> Coproporphyrinogen III. Reaction R03197 (hemE), as in step 6 of module M00926.
8) Coproporphyrinogen III <=> Protoporphyrinogen IX. Reaction R03220 or R06895. No gene is listed for this step.
9) Protoporphyrinogen IX <=> Protoporphyrin. Protoporphyrinogen IX + 3 Oxygen <=> Protoporphyrin + 3 Hydrogen peroxide (R03222, EC 1.3.3.4). Catalysed by protoporphyrinogen/coproporphyrinogen III oxidase: hemY.
10) Protoporphyrin <=> Heme. Protoporphyrin + Fe2+ <=> Heme + 2 H+ (R00310, EC 4.98.1.1). Catalysed by protoporphyrin/coproporphyrin ferrochelatase: hemH.

Riboflavin biosynthesis, plants and bacteria, GTP => riboflavin/FMN/FAD (module M00125, partly present):
1) GTP <=> 2,5-Diamino-6-(5-phospho-D-ribosylamino)pyrimidin-4(3H)-one. GTP + 4 H2O <=> Formate + 2,5-Diamino-6-(5-phospho-D-ribosylamino)pyrimidin-4(3H)-one + 2 Orthophosphate (R00425, EC 3.5.4.25). Catalysed by 3,4-dihydroxy 2-butanone 4-phosphate synthase / GTP cyclohydrolase II: ribA2 (HKBS1_1509), ribA1 (HKBS1_2038).
2) 2,5-Diamino-6-(5-phospho-D-ribosylamino)pyrimidin-4(3H)-one <=> 5-Amino-6-(5'-phosphoribosylamino)uracil. 2,5-Diamino-6-(5-phospho-D-ribosylamino)pyrimidin-4(3H)-one + H2O <=> 5-Amino-6-(5'-phosphoribosylamino)uracil + Ammonia (R03459, EC 3.5.4.26). Catalysed by diaminohydroxyphosphoribosylaminopyrimidine deaminase / 5-amino-6-(5-phosphoribosylamino)uracil reductase: ribG (HKBS1_1503).
3) 5-Amino-6-(5'-phosphoribosylamino)uracil <=> 5-Amino-6-(5'-phospho-D-ribitylamino)uracil. 5-Amino-6-(5'-phospho-D-ribitylamino)uracil + NADP+ <=> 5-Amino-6-(5'-phosphoribosylamino)uracil + NADPH + H+ (R03458, EC 1.1.1.193). Catalysed by diaminohydroxyphosphoribosylaminopyrimidine deaminase / 5-amino-6-(5-phosphoribosylamino)uracil reductase: ribG.
4) 5-Amino-6-(5'-phospho-D-ribitylamino)uracil <=> 5-Amino-6-(1-D-ribitylamino)uracil. Reaction R07280. No gene is listed for this step.
5) New starting compound: D-Ribulose 5-phosphate <=> L-3,4-Dihydroxybutan-2-one 4-phosphate. D-Ribulose 5-phosphate <=> L-3,4-Dihydroxybutan-2-one 4-phosphate + Formate (R07281, EC 4.1.99.12). Catalysed by 3,4-dihydroxy 2-butanone 4-phosphate synthase / GTP cyclohydrolase II: ribA2, ribA1.
6) 5-Amino-6-(1-D-ribitylamino)uracil + L-3,4-Dihydroxybutan-2-one 4-phosphate <=> 6,7-Dimethyl-8-(D-ribityl)lumazine. 5-Amino-6-(1-D-ribitylamino)uracil + L-3,4-Dihydroxybutan-2-one 4-phosphate <=> 6,7-Dimethyl-8-(D-ribityl)lumazine + 2 H2O + Orthophosphate (R04457, EC 2.5.1.78). Catalysed by 6,7-dimethyl-8-ribityllumazine synthase: HKBS1_1510.
7) 6,7-Dimethyl-8-(D-ribityl)lumazine <=> Riboflavin. 2 6,7-Dimethyl-8-(D-ribityl)lumazine <=> Riboflavin + 5-Amino-6-(1-D-ribitylamino)uracil (R00066, EC 2.5.1.9). Catalysed by riboflavin synthase: ribC (HKBS1_1506).
8) Riboflavin <=> FMN. ATP + Riboflavin <=> ADP + FMN (R00549, EC 2.7.1.26). Catalysed by riboflavin kinase / FMN adenylyltransferase: ribF (HKBS1_2938).
9) FMN <=> FAD. ATP + FMN <=> Diphosphate + FAD (R00161, EC 2.7.7.2). Catalysed by riboflavin kinase / FMN adenylyltransferase: ribF.

Menaquinone biosynthesis, chorismate (+ polyprenyl-PP) => menaquinol (module M00116, partly present):
1) Chorismate <=> Isochorismate (R01717, EC 5.4.4.2). Catalysed by isochorismate synthase: entC (HKBS1_3399).
2) Isochorismate <=> 2-Succinyl-5-enolpyruvyl-6-hydroxy-3-cyclohexene-1-carboxylate. Isochorismate + 2-Oxoglutarate <=> 2-Succinyl-5-enolpyruvyl-6-hydroxy-3-cyclohexene-1-carboxylate + CO2 (R08165, EC 2.2.1.9). Catalysed by 2-succinyl-5-enolpyruvyl-6-hydroxy-3-cyclohexene-1-carboxylate synthase: menD (HKBS1_0579).
3) 2-Succinyl-5-enolpyruvyl-6-hydroxy-3-cyclohexene-1-carboxylate <=> (1R,6R)-6-Hydroxy-2-succinylcyclohexa-2,4-diene-1-carboxylate. Reaction R08166. No gene is listed for this step.
4) (1R,6R)-6-Hydroxy-2-succinylcyclohexa-2,4-diene-1-carboxylate <=> 2-Succinylbenzoate. 2-Succinylbenzoate + H2O <=> (1R,6R)-6-Hydroxy-2-succinylcyclohexa-2,4-diene-1-carboxylate (R04031, EC 4.2.1.113). Catalysed by o-succinylbenzoate synthase: menC (HKBS1_0577).
5) 2-Succinylbenzoate <=> 2-Succinylbenzoyl-CoA. ATP + 2-Succinylbenzoate + CoA <=> AMP + Diphosphate + 2-Succinylbenzoyl-CoA (R04030, EC 6.2.1.26). Catalysed by o-succinylbenzoate---CoA ligase: menE (HKBS1_0566).
6) 2-Succinylbenzoyl-CoA <=> 1,4-Dihydroxy-2-naphthoyl-CoA. 2-Succinylbenzoyl-CoA <=> 1,4-Dihydroxy-2-naphthoyl-CoA + H2O (R07263, EC 4.1.3.36). Catalysed by naphthoate synthase: menB (HKBS1_0572).
7) 1,4-Dihydroxy-2-naphthoyl-CoA <=> 1,4-Dihydroxy-2-naphthoate. 1,4-Dihydroxy-2-naphthoyl-CoA + H2O <=> 1,4-Dihydroxy-2-naphthoate + CoA (R07262, EC 3.1.2.28). Catalysed by 1,4-dihydroxy-2-naphthoyl-CoA hydrolase: HKBS1_1940.
8) 1,4-Dihydroxy-2-naphthoate + all-trans-Polyprenyl diphosphate <=> Demethylmenaquinol. all-trans-Polyprenyl diphosphate + 1,4-Dihydroxy-2-naphthoate <=> Demethylmenaquinol + Diphosphate + CO2 (R10757, EC 2.5.1.74). Catalysed by 1,4-dihydroxy-2-naphthoate polyprenyltransferase: HKBS1_0558.
9) Demethylmenaquinol <=> Menaquinol. Demethylmenaquinol + S-Adenosyl-L-methionine <=> Menaquinol + S-Adenosyl-L-homocysteine (R09736, EC 2.1.1.163). Catalysed by demethylmenaquinone methyltransferase / 2-methoxy-6-polyprenyl-1,4-benzoquinol methylase: menH (HKBS1_0582).

Leucine degradation, leucine => acetoacetate + acetyl-CoA (module M00036, partly present):
1) L-Leucine <=> 4-Methyl-2-oxopentanoate. L-Leucine + 2-Oxoglutarate <=> 4-Methyl-2-oxopentanoate + L-Glutamate (R01090, EC 2.6.1.42). Catalysed by branched-chain amino acid aminotransferase: ilvE.
2) 4-Methyl-2-oxopentanoate + Enzyme N6-(lipoyl)lysine => [Dihydrolipoyllysine-residue (2-methylpropanoyl)transferase] S-(3-methylbutanoyl)dihydrolipoyllysine. 4-Methyl-2-oxopentanoate + Thiamin diphosphate <=> 3-Methyl-1-hydroxybutyl-ThPP + CO2 (R07601, EC 1.2.4.4). Catalysed by 2-oxoisovalerate dehydrogenase E1 component subunit alpha: pdhA (HKBS1_2643); 2-oxoisovalerate dehydrogenase E1 component subunit beta: pdhB (HKBS1_2642). Then: 3-Methyl-1-hydroxybutyl-ThPP + Enzyme N6-(lipoyl)lysine <=> [Dihydrolipoyllysine-residue (2-methylpropanoyl)transferase] S-(3-methylbutanoyl)dihydrolipoyllysine + Thiamin diphosphate (R07602, EC 1.2.4.4). Catalysed by 2-oxoisovalerate dehydrogenase E1 component subunit alpha: pdhA; 2-oxoisovalerate dehydrogenase E1 component subunit beta: pdhB.
3) [Dihydrolipoyllysine-residue (2-methylpropanoyl)transferase] S-(3-methylbutanoyl)dihydrolipoyllysine <=> 3-Methylbutanoyl-CoA + Enzyme N6-(dihydrolipoyl)lysine. 3-Methylbutanoyl-CoA + Enzyme N6-(dihydrolipoyl)lysine <=> CoA + [Dihydrolipoyllysine-residue (2-methylpropanoyl)transferase] S-(3-methylbutanoyl)dihydrolipoyllysine (R04097, EC 2.3.1.168). Catalysed by 2-oxoisovalerate dehydrogenase E2 component (dihydrolipoyl transacylase): pdhC (HKBS1_2641).
4) Enzyme N6-(dihydrolipoyl)lysine <=> Enzyme N6-(lipoyl)lysine. Reaction R07618 (lpd), as in step 6 of module M00009.
5) From the product of step 3: 3-Methylbutanoyl-CoA <=> 3-Methylcrotonyl-CoA. 3-Methylbutanoyl-CoA + FAD <=> 3-Methylcrotonyl-CoA + FADH2 (R04095, EC 1.3.8.7). Catalysed by acyl-CoA dehydrogenase: fadE1, fadE2, fadE4, fadE13, fadE23.
6) 3-Methylcrotonyl-CoA <=> 3-Methylglutaconyl-CoA. ATP + 3-Methylcrotonyl-CoA + HCO3- <=> ADP + Orthophosphate + 3-Methylglutaconyl-CoA (R04138, EC 6.4.1.4). Catalysed by 3-methylcrotonyl-CoA carboxylase alpha subunit: accA1 (HKBS1_2648); 3-methylcrotonyl-CoA carboxylase beta subunit: accD1 (HKBS1_2649).
7) 3-Methylglutaconyl-CoA <=> (S)-3-Hydroxy-3-methylglutaryl-CoA. Reaction R02085. No gene is listed for this step.
8) (S)-3-Hydroxy-3-methylglutaryl-CoA <=> Acetoacetate. Reaction R01360. No gene is listed for this step.

Shikimate pathway, phosphoenolpyruvate + erythrose-4P => chorismate (module M00022, partly present):
1) Phosphoenolpyruvate + D-Erythrose 4-phosphate <=> 2-Dehydro-3-deoxy-D-arabino-heptonate 7-phosphate. Phosphoenolpyruvate + D-Erythrose 4-phosphate + H2O <=> 2-Dehydro-3-deoxy-D-arabino-heptonate 7-phosphate + Orthophosphate (R01826, EC 2.5.1.54). Catalysed by 3-deoxy-7-phosphoheptulonate synthase: aroG (HKBS1_2302).
2) 2-Dehydro-3-deoxy-D-arabino-heptonate 7-phosphate <=> 3-Dehydroquinate. 2-Dehydro-3-deoxy-D-arabino-heptonate 7-phosphate <=> 3-Dehydroquinate + Orthophosphate (R03083, EC 4.2.3.4). Catalysed by 3-dehydroquinate synthase: aroB (HKBS1_2687).
3) 3-Dehydroquinate <=> 3-Dehydroshikimate. 3-Dehydroquinate <=> 3-Dehydroshikimate + H2O (R03084, EC 4.2.1.10). Catalysed by 3-dehydroquinate dehydratase II: aroD (HKBS1_2686).
4) 3-Dehydroshikimate <=> Shikimate. Reaction R02413. No gene is listed for this step.
5) Shikimate <=> Shikimate 3-phosphate. ATP + Shikimate <=> ADP + Shikimate 3-phosphate (R02412, EC 2.7.1.71). Catalysed by shikimate kinase: aroK (HKBS1_2688).
6) Shikimate 3-phosphate <=> 5-O-(1-Carboxyvinyl)-3-phosphoshikimate. Phosphoenolpyruvate + Shikimate 3-phosphate <=> Orthophosphate + 5-O-(1-Carboxyvinyl)-3-phosphoshikimate (R03460, EC 2.5.1.19). Catalysed by 3-phosphoshikimate 1-carboxyvinyltransferase: aroA (HKBS1_3414).
7) 5-O-(1-Carboxyvinyl)-3-phosphoshikimate <=> Chorismate. 5-O-(1-Carboxyvinyl)-3-phosphoshikimate <=> Chorismate + Orthophosphate (R01714, EC 4.2.3.5). Catalysed by chorismate synthase: aroF (HKBS1_2689).

Tryptophan biosynthesis, chorismate => tryptophan (module M00023, partly present):
1) Chorismate <=> Anthranilate. Chorismate + Ammonia <=> Anthranilate + Pyruvate + H2O (R00985, EC 4.1.3.27). Catalysed by anthranilate synthase component I: trpE (HKBS1_1701). Alternatively: Chorismate + L-Glutamine <=> Anthranilate + Pyruvate + L-Glutamate (R00986, EC 4.1.3.27). Catalysed by anthranilate synthase component I: trpE.
2) Anthranilate <=> N-(5-Phospho-D-ribosyl)anthranilate. N-(5-Phospho-D-ribosyl)anthranilate + Diphosphate <=> Anthranilate + 5-Phospho-alpha-D-ribose 1-diphosphate (R01073, EC 2.4.2.18). Catalysed by anthranilate phosphoribosyltransferase: trpD (HKBS1_2318).
3) N-(5-Phospho-D-ribosyl)anthranilate <=> 1-(2-Carboxyphenylamino)-1-deoxy-D-ribulose 5-phosphate (R03509, EC 5.3.1.24). Catalysed by phosphoribosyl isomerase A: hisA.
4) 1-(2-Carboxyphenylamino)-1-deoxy-D-ribulose 5-phosphate <=> Indoleglycerol phosphate. 1-(2-Carboxyphenylamino)-1-deoxy-D-ribulose 5-phosphate <=> Indoleglycerol phosphate + CO2 + H2O (R03508, EC 4.1.1.48). Catalysed by indole-3-glycerol phosphate synthase: trpC (HKBS1_1703).
5) Indoleglycerol phosphate <=> L-Tryptophan. L-Serine + Indoleglycerol phosphate <=> L-Tryptophan + D-Glyceraldehyde 3-phosphate + H2O (R02722, EC 4.2.1.20). Catalysed by tryptophan synthase alpha chain: trpA (HKBS1_1705); tryptophan synthase beta chain: trpB (HKBS1_1704).

De novo pyrimidine biosynthesis, glutamine (+ PRPP) => UMP (module M00051, partly present):
1) L-Glutamine <=> Carbamoyl phosphate. Reaction R00575 (carB, carA), as in step 2 of module M00978.
2) Carbamoyl phosphate <=> N-Carbamoyl-L-aspartate. Carbamoyl phosphate + L-Aspartate <=> Orthophosphate + N-Carbamoyl-L-aspartate (R01397, EC 2.1.3.2). Catalysed by aspartate carbamoyltransferase catalytic subunit: pyrB (HKBS1_1473).
3) N-Carbamoyl-L-aspartate <=> (S)-Dihydroorotate. (S)-Dihydroorotate + H2O <=> N-Carbamoyl-L-aspartate (R01993, EC 3.5.2.3). Catalysed by dihydroorotase: pyrC (HKBS1_1474).
4) (S)-Dihydroorotate <=> Orotate. (S)-Dihydroorotate + Quinone <=> Orotate + Hydroquinone (R01868, EC 1.3.5.2). Catalysed by dihydroorotate dehydrogenase: pyrD (HKBS1_2264).
5) Orotate + 5-Phospho-alpha-D-ribose 1-diphosphate <=> Orotidine 5'-phosphate. Orotidine 5'-phosphate + Diphosphate <=> Orotate + 5-Phospho-alpha-D-ribose 1-diphosphate (R01870, EC 2.4.2.10). Catalysed by orotate phosphoribosyltransferase: pyrE (HKBS1_0398).
6) Orotidine 5'-phosphate <=> UMP. Orotidine 5'-phosphate <=> UMP + CO2 (R00965, EC 4.1.1.23). Catalysed by orotidine-5'-phosphate decarboxylase: pyrF (HKBS1_1478).

F420 biosynthesis, archaea (module M00378, partly present):
1) 5-Amino-6-(1-D-ribitylamino)uracil <=> 5-Amino-5-(4-hydroxybenzyl)-6-(D-ribitylimino)-5,6-dihydrouracil. 5-Amino-6-(1-D-ribitylamino)uracil + L-Tyrosine + S-Adenosyl-L-methionine <=> 5-Amino-5-(4-hydroxybenzyl)-6-(D-ribitylimino)-5,6-dihydrouracil + Iminoglycine + L-Methionine + 5'-Deoxyadenosine (R12161, EC 2.5.1.147). Catalysed by FO synthase: fbiC (HKBS1_1254).
2) 5-Amino-5-(4-hydroxybenzyl)-6-(D-ribitylimino)-5,6-dihydrouracil <=> 7,8-Didemethyl-8-hydroxy-5-deazariboflavin. 5-Amino-5-(4-hydroxybenzyl)-6-(D-ribitylimino)-5,6-dihydrouracil + S-Adenosyl-L-methionine <=> 7,8-Didemethyl-8-hydroxy-5-deazariboflavin + Ammonia + L-Methionine + 5'-Deoxyadenosine (R12162, EC 4.3.1.32). Catalysed by FO synthase: fbiC.
3) New starting compound: (2S)-2-Phospholactate <=> (2S)-Lactyl-2-diphospho-5'-guanosine. (2S)-2-Phospholactate + GTP <=> (2S)-Lactyl-2-diphospho-5'-guanosine + Diphosphate (R09397, EC 2.7.7.68). Catalysed by 2-phospho-L-lactate/phosphoenolpyruvate guanylyltransferase: HKBS1_3140.
4) (2S)-Lactyl-2-diphospho-5'-guanosine + 7,8-Didemethyl-8-hydroxy-5-deazariboflavin <=> Coenzyme F420-0. 7,8-Didemethyl-8-hydroxy-5-deazariboflavin + (2S)-Lactyl-2-diphospho-5'-guanosine <=> Coenzyme F420-0 + GMP (R09398, EC 2.7.8.28). Catalysed by LPPG:FO 2-phospho-L-lactate transferase: fbiA (HKBS1_3447).
5) Coenzyme F420-0 <=> Coenzyme F420-1. Coenzyme F420-0 + GTP + L-Glutamate <=> Coenzyme F420-1 + GDP + Orthophosphate (R09399, EC 6.3.2.31). Catalysed by dehydro coenzyme F420 reductase / coenzyme F420-0:L-glutamate ligase / coenzyme F420-1:gamma-L-glutamate ligase: fbiB (HKBS1_3448).
